One subsystem of Path2Models BMID000000140708, a genome-scale metabolic model of Brachybacterium faecium (strain ATCC 43885 / DSM 4810 / NCIB 9860): 28 reactions and 60 genes.
The model assigns no subsystems; reactions are grouped by the KEGG pathway of their KEGG reaction, so a group may be only a fragment of its pathway. Arrows are two-way because the pipeline did not curate directions.

reaction | equation | compartment | EC | gene rule | PMID
Succinate:CoA ligase (ADP-forming) | ADP + phosphate + succinyl-CoA(5-) <=> CoA + succinate(2-) + ATP | intracellular | 6.2.1.4, 6.2.1.5 | Bfae_09090 or Bfae_09100 | -
Succinate:(acceptor) oxidoreductase | H(+) + succinate(2-) + FAD <=> H(+) + FADH2 + fumarate(2-) | intracellular | 1.3.5.1, 1.3.99.1 | Bfae_21310 or Bfae_21320 or Bfae_21330 or Bfae_21340 | -
(S)-malate hydro-lyase (fumarate-forming) | H2O + fumarate(2-) <=> (S)-malate | intracellular | 4.2.1.2 | Bfae_23010 or MetaCyc_GH3P_2296_MONOMER | -
succinyl-CoA:malate CoA-transferase | succinyl-CoA(5-) + (S)-malate <=> (S)-malyl-CoA + succinate(2-) | intracellular | 2.8.3.- | Bfae_09090 or Bfae_09100 | -
(3S)-3-carboxy-3-hydroxypropanoyl-CoA glyoxylate-lyase (acetyl-CoA-forming) | acetyl-CoA(4-) + glyoxylate <=> (S)-malyl-CoA | intracellular | 4.1.3.24 | MetaCyc_GH3P_46_MONOMER | -
(S)-malate:NAD+ oxidoreductase | H(+) + NADH(2-) + oxaloacetate <=> NAD(+) + (S)-malate | intracellular | 1.1.1.299, 1.1.1.37, 1.1.1.38 | - | -
5-methyltetrahydrofolate:NAD+ oxidoreductase | H(+) + NADH(2-) + (6R)-5,10-methylenetetrahydrofolate <=> 5-methyltetrahydrofolate(2-) + NAD(+) | intracellular | 1.5.1.20 | Bfae_02690 or Bfae_19720 or MetaCyc_GH3P_266_MONOMER or MetaCyc_GH3P_1967_MONOMER | -
(S)-3-Hydroxybutanoyl-CoA:NAD+ oxidoreductase | H(+) + NADH(2-) + acetoacetyl-CoA(4-) <=> (S)-3-hydroxybutanoyl-CoA(4-) + NAD(+) | intracellular | 1.1.1.157, 1.1.1.211, 1.1.1.35 | Bfae_00580 | -
(S)-3-Hydroxybutanoyl-CoA hydro-lyase | H2O + crotonoyl-CoA(4-) <=> (S)-3-hydroxybutanoyl-CoA(4-) | intracellular | 4.2.1.-, 4.2.1.116, 4.2.1.17, 4.2.1.55 | - | -
isocitrate hydro-lyase (cis-aconitate-forming) | H2O + cis-aconitate(3-) <=> isocitrate(3-) | intracellular | 4.2.1.3 | Bfae_05770 or Bfae_14540 | -
Isocitrate:NADP+ oxidoreductase (decarboxylating) | CO(2) + 2-oxoglutarate + NADPH <=> NADP(+) + isocitrate(3-) | intracellular | 1.1.1.42 | Bfae_22050 | -
5,10-methylenetetrahydrofolate:NADP+ oxidoreductase | (6R)-5,10-methylenetetrahydrofolate + NADP(+) <=> (6R)-5,10-methenyltetrahydrofolate + NADPH | intracellular | 1.5.1.5 | Bfae_21360 or MetaCyc_GH3P_2131_MONOMER | -
5,10-Methenyltetrahydrofolate 5-hydrolase (decyclizing) | H2O + (6R)-5,10-methenyltetrahydrofolate <=> H(+) + 10-formyltetrahydrofolate(2-) | intracellular | 3.5.4.9, 6.3.4.3 | Bfae_21360 or MetaCyc_GH3P_2131_MONOMER | -
Formate:tetrahydrofolate ligase (ADP-forming) | ATP + formate + (6S)-5,6,7,8-tetrahydrofolate <=> 10-formyltetrahydrofolate(2-) + ADP + phosphate | intracellular | 3.5.4.9, 6.3.4.3 | Bfae_25140 or Bfae_24100 or Bfae_24110 or MetaCyc_GH3P_2508_MONOMER | -
formate:NADP+ oxidoreductase | formate + NADP(+) <=> CO(2) + NADPH | intracellular | 1.2.1.2, 1.2.1.43 | Bfae_09590 or Bfae_09600 or Bfae_09610 or MetaCyc_GH3P_958_MONOMER | -
phosphate:oxaloacetate carboxy-lyase (adding phosphate;phosphoenolpyruvate-forming) | H(+) + oxaloacetate + phosphate <=> CO(2) + H2O + phosphoenolpyruvate | intracellular | 4.1.1.31 | Bfae_07300 | -
pyruvate:ferredoxin 2-oxidoreductase (CoA-acetylating) | H(+) + CO(2) + reduced ferredoxin + acetyl-CoA(4-) <=> CoA + oxidized ferredoxin + pyruvate | intracellular | 1.2.7.-, 1.2.7.1 | Bfae_00410 or Bfae_00420 or Bfae_00430 or Bfae_08230 or Bfae_16430 or Bfae_16730 or Bfae_21170 or Bfae_25380 or Bfae_25390 or Bfae_25400 or Bfae_27390 | -
2-oxoglutarate:ferredoxin oxidoreductase (decarboxylating) | 2 H(+) + CO(2) + 2 reduced ferredoxin + succinyl-CoA(5-) <=> CoA + 2 oxidized ferredoxin + 2-oxoglutarate | intracellular | 1.2.7.3 | Bfae_16430 or Bfae_16440 or Bfae_19420 or Bfae_21170 or Bfae_27390 | -
ATP:pyruvate,water phosphotransferase | H2O + pyruvate + ATP <=> 2 H(+) + AMP + phosphoenolpyruvate + phosphate | intracellular | 2.7.9.2 | Bfae_14930 | -
Pyruvate:carbon-dioxide ligase (ADP-forming) | pyruvate + ATP + bicarbonate <=> H(+) + oxaloacetate + ADP + phosphate | intracellular | 6.4.1.1 | MetaCyc_GH3P_2111_MONOMER | -
acetyl-CoA:oxaloacetate C-acetyltransferase [(pro-S)-carboxymethyl-forming, ADP-phosphorylating] | CoA + citrate + ATP <=> acetyl-CoA(4-) + oxaloacetate + ADP + phosphate | intracellular | 2.3.3.8, 4.1.3.6 | Bfae_11150 or Bfae_12020 or Bfae_00470 | -
Acetate:CoA ligase (AMP-forming) | diphosphate(3-) + AMP + acetyl-CoA(4-) <=> CoA + acetate + ATP | intracellular | 6.2.1.1 | Bfae_12630 or MetaCyc_GH3P_1259_MONOMER | -
ATP:acetate phosphotransferase | acetyl phosphate(2-) + ADP <=> acetate + ATP | intracellular | 2.7.2.1, 2.7.2.15 | Bfae_08760 or MetaCyc_GH3P_873_MONOMER | -
Acetyl-CoA:acetyl-CoA C-acetyltransferase | CoA + acetoacetyl-CoA(4-) <=> 2 acetyl-CoA(4-) | intracellular | 2.3.1.16, 2.3.1.9 | Bfae_23480 or Bfae_30280 or Bfae_31290 | -
acetyl-CoA:phosphate acetyltransferase | CoA + acetyl phosphate(2-) <=> acetyl-CoA(4-) + phosphate | intracellular | 2.3.1.8 | Bfae_08770 or MetaCyc_GH3P_874_MONOMER | -
Acetyl-CoA:carbon-dioxide ligase (ADP-forming) | H(+) + malonyl-CoA(5-) + ADP + phosphate <=> acetyl-CoA(4-) + ATP + bicarbonate | intracellular | 6.4.1.2 | Bfae_00450 or Bfae_21160 | -
Propanoyl-CoA:carbon-dioxide ligase (ADP-forming) | H(+) + (S)-methylmalonyl-CoA(5-) + ADP + phosphate <=> ATP + bicarbonate + propionyl-CoA(4-) | intracellular | 6.4.1.3 | Bfae_21120 | -
citrate hydro-lyase (cis-aconitate-forming) | H2O + cis-aconitate(3-) <=> citrate | intracellular | 4.2.1.3, 4.2.1.4 | Bfae_05770 or Bfae_14540 or MetaCyc_GH3P_574_MONOMER or MetaCyc_GH3P_1450_MONOMER | -

Subsystem: Carbon fixation pathways in prokaryotes